One subsystem of AGORA2 Campylobacter coli RM2228, a genome-scale metabolic model of Campylobacter coli RM2228, version 2.01: 138 reactions and 34 genes.

reaction | equation | compartment | EC | gene rule | PMID
S-adenosylhomocysteine nucleosidase | S-Adenosyl-L-homocysteine + Water => Adenine + S-Ribosyl-L-homocysteine | cytosol | 3.2.2.9 | - | -
14-methyl-hexa-decanoyl-ACP[acyl-carrier-protein] transferase | 14-methyl-hexa-decanoyl-ACP + Coenzyme A <=> acyl carrier protein + fa12coa,Anteiso-C17:0 CoA Anteisoheptadecanoyl-CoA | cytosol | 2.3.1.180 | CCO_RS05175 or fabD | -
2-methylbutanoyl-CoA[acyl-carrier-protein] transferase | 2-methylbutanoyl-CoA(4-) + acyl carrier protein <=> 2-methylbutanoyl-ACP,2-methylbutyryl-ACP + Coenzyme A | cytosol | 2.3.1.180 | fabD or CCO_RS05175 | -
12-methyl-tetra-decanoyl-ACP[acyl-carrier-protein] transferase | 12-methyl-tetra-decanoyl-ACP + Coenzyme A <=> acyl carrier protein + fa4coa,Anteiso-C15:0 CoA Anteisopentadecanoyl-CoA | cytosol | 2.3.1.180 | CCO_RS05175 or fabD | -
2-methylpropionyl-CoA[acyl-carrier-protein] transferase | acyl carrier protein + isobutyryl-CoA(4-) <=> 2-methylpropionyl-ACP,isobutyryl-ACP + Coenzyme A | cytosol | 2.3.1.180 | CCO_RS05175 or fabD | -
14-methyl-pentadecanoyl-ACP[acyl-carrier-protein] transferase | 14-methyl-pentadecanoyl-ACP + Coenzyme A <=> acyl carrier protein + fa6coa,Iso-C16:0 CoA Isohexadecanoyl-CoA | cytosol | 2.3.1.180 | fabD or CCO_RS05175 | -
15-methyl-hexa-decanoyl-ACP[acyl-carrier-protein] transferase | 15-methyl-hexa-decanoyl-ACP + Coenzyme A <=> acyl carrier protein + fa11coa, Iso-C17:0 CoA Isoheptadecanoyl-CoA | cytosol | 2.3.1.180 | CCO_RS05175 or fabD | -
13-methyl-tetra-decanoyl-ACP[acyl-carrier-protein] transferase | 13-methyl-tetra-decanoyl-ACP + Coenzyme A <=> acyl carrier protein + fa3coa,Iso-C15:0 CoA Isopentadecanoyl-CoA | cytosol | 2.3.1.180 | fabD or CCO_RS05175 | -
12-methyl-tridecanoyl-ACP[acyl-carrier-protein] transferase | 12-methyl-tridecanoyl-ACP + Coenzyme A <=> acyl carrier protein + fa1coa,Iso-C14:0 CoA Isotetradecanoyl-CoA | cytosol | 2.3.1.180 | CCO_RS05175 or fabD | -
3-methylbutanoyl-CoA[acyl-carrier-protein] transferase | acyl carrier protein + Isovaleryl-CoA <=> 3-methylbutanoyl-ACP,isovaleryl-ACP + Coenzyme A | cytosol | 2.3.1.180 | CCO_RS05175 or fabD | -
Malonyl CoAacyl carrier protein S malonyltransferase | acyl carrier protein + Malonyl-CoA => Coenzyme A + Malonyl-[acyl-carrier protein] | cytosol | - | CCO_RS05175 or fabD | -
hexadecanoyl-ACP[acyl-carrier-protein] transferase | Coenzyme A + Palmitoyl-ACP (n-C16:0ACP) <=> acyl carrier protein + Palmitoyl-CoA (n-C16:0CoA) | cytosol | 2.3.1.180 | CCO_RS05175 or fabD | -
stearyl-ACP[acyl-carrier-protein] transferase | Coenzyme A + Octadecanoyl-ACP (n-C18:0ACP) <=> acyl carrier protein + Stearoyl-CoA (n-C18:0CoA) | cytosol | 2.3.1.180 | fabD or CCO_RS05175 | -
tetradecanoyl-ACP[acyl-carrier-protein] transferase | Coenzyme A + Myristoyl-ACP (n-C14:0ACP) <=> acyl carrier protein + Tetradecanoyl-CoA (n-C14:0CoA) | cytosol | 2.3.1.180 | fabD or CCO_RS05175 | -
myristoyl-1-acylglycerol-3-phosphate O-acyltransferase | 1-tetradecanoyl-sn-glycerol 3-phosphate + Tetradecanoyl-CoA (n-C14:0CoA) => Coenzyme A + 1,2-ditetradecanoyl-sn-glycerol 3-phosphate | cytosol | 2.3.1.51 | FOC43_RS04850 or CCO_RS01840 | -
CDP-diacylglycerol synthetase (n-C14:0) | CTP + proton + 1,2-ditetradecanoyl-sn-glycerol 3-phosphate => CDP-1,2-ditetradecanoylglycerol + Diphosphate | cytosol | 2.7.7.41 | CCO_RS02085 or WP_002777758.1 | -
Phosphatidylglycerol synthase (n-C14:0) | CDP-1,2-ditetradecanoylglycerol + Glycerol 3-phosphate => CMP + proton + Phosphatidylglycerophosphate (ditetradecanoyl, n-C14:0) | cytosol | 2.7.8.5 | pgsA or CCO_RS03595 | -
phosphatidylglycerol phosphate phosphatase (n-C14:0) | Water + Phosphatidylglycerophosphate (ditetradecanoyl, n-C14:0) => Phosphatidylglycerol (ditetradecanoyl, n-C14:0) + hydrogenphosphate | cytosol | 3.1.3.27 | FOC43_RS08120 or CCO_RS08410 | -
Phosphatidylserine syntase (n-C14:0) | CDP-1,2-ditetradecanoylglycerol + L-serine => CMP + proton + phosphatidylserine (ditetradecanoyl, n-C14:0) | cytosol | 2.7.8.8 | CCO_RS03325 or pssA | -
Phosphatidylserine decarboxylase (n-C14:0) | proton + phosphatidylserine (ditetradecanoyl, n-C14:0) => Carbon dioxide + phosphatidylethanolamine (ditetradecanoyl, n-C14:0) | cytosol | 4.1.1.65 | CCO_RS00445 or FOC43_RS03415 or WP_002777190.1 | -
stearoyl-1-acylglycerol-3-phosphate O-acyltransferase | 1-octadecanoyl-sn-glycerol 3-phosphate + Stearoyl-CoA (n-C18:0CoA) => Coenzyme A + 1,2-dioctadecanoyl-sn-glycerol 3-phosphate | cytosol | 2.3.1.51 | CCO_RS01840 or FOC43_RS04850 | -
CDP-diacylglycerol synthetase (n-C18:0) | CTP + proton + 1,2-dioctadecanoyl-sn-glycerol 3-phosphate => CDP-1,2-dioctadecanoylglycerol + Diphosphate | cytosol | 2.7.7.41 | WP_002777758.1 or CCO_RS02085 | -
Phosphatidylglycerol synthase (n-C18:0) | CDP-1,2-dioctadecanoylglycerol + Glycerol 3-phosphate => CMP + proton + Phosphatidylglycerophosphate (dioctadecanoyl, n-C18:0) | cytosol | 2.7.8.5 | pgsA or CCO_RS03595 | -
phosphatidylglycerol phosphate phosphatase (n-C18:0) | Water + Phosphatidylglycerophosphate (dioctadecanoyl, n-C18:0) => Phosphatidylglycerol (dioctadecanoyl, n-C18:0) + hydrogenphosphate | cytosol | 3.1.3.27 | FOC43_RS08120 or CCO_RS08410 | -
stearoyl-cardiolipin synthase | 2 Phosphatidylglycerol (dioctadecanoyl, n-C18:0) <=> cardiolipin (tetraoctadecanoyl, n-C18:0) + Glycerol | cytosol | 2.7.8.- | - | -
anteisoheptadecanoyl-cardiolipin synthase | 2 Phosphatidylglycerol (14-methyl-hexadecanoyl, anteiso-C17) <=> cardiolipin (14-methyl-hexadecanoyl, anteiso-C17) + Glycerol | cytosol | 2.7.8.- | - | -
isoheptadecanoyl-cardiolipin synthase | 2 Phosphatidylglycerol (15-methyl-hexadecanoyl, iso-C17) <=> cardiolipin (15-methyl-hexadecanoyl, iso-C17) + Glycerol | cytosol | 2.7.8.- | - | -
Phosphatidylserine syntase (n-C18:0) | CDP-1,2-dioctadecanoylglycerol + L-serine => CMP + proton + phosphatidylserine (dioctadecanoyl, n-C18:0) | cytosol | 2.7.8.8 | pssA or CCO_RS03325 | -
Phosphatidylserine decarboxylase (n-C18:0) | proton + phosphatidylserine (dioctadecanoyl, n-C18:0) => Carbon dioxide + phosphatidylethanolamine (dioctadecanoyl, n-C18:0) | cytosol | 4.1.1.65 | CCO_RS00445 or FOC43_RS03415 or WP_002777190.1 | -
palmitoyl-1-acylglycerol-3-phosphate O-acyltransferase | 1-hexadecanoyl-sn-glycerol 3-phosphate + Palmitoyl-CoA (n-C16:0CoA) => Coenzyme A + 1,2-dihexadecanoyl-sn-glycerol 3-phosphate | cytosol | 2.3.1.51 | CCO_RS01840 or FOC43_RS04850 | -
CDP-diacylglycerol synthetase (n-C16:0) | CTP + proton + 1,2-dihexadecanoyl-sn-glycerol 3-phosphate => CDP-1,2-dihexadecanoylglycerol + Diphosphate | cytosol | 2.7.7.41 | WP_002777758.1 or CCO_RS02085 | -
Phosphatidylglycerol synthase (n-C16:0) | CDP-1,2-dihexadecanoylglycerol + Glycerol 3-phosphate => CMP + proton + Phosphatidylglycerophosphate (dihexadecanoyl, n-C16:0) | cytosol | 2.7.8.5 | pgsA or CCO_RS03595 | -
phosphatidylglycerol phosphate phosphatase (n-C16:0) | Water + Phosphatidylglycerophosphate (dihexadecanoyl, n-C16:0) => Phosphatidylglycerol (dihexadecanoyl, n-C16:0) + hydrogenphosphate | cytosol | 3.1.3.27 | FOC43_RS08120 or CCO_RS08410 | -
Phosphatidylserine syntase (n-C16:0) | CDP-1,2-dihexadecanoylglycerol + L-serine => CMP + proton + phosphatidylserine (dihexadecanoyl, n-C16:0) | cytosol | 2.7.8.8 | CCO_RS03325 or pssA | -
Phosphatidylserine decarboxylase (n-C16:0) | proton + phosphatidylserine (dihexadecanoyl, n-C16:0) => Carbon dioxide + phosphatidylethanolamine (dihexadecanoyl, n-C16:0) | cytosol | 4.1.1.65 | CCO_RS00445 or WP_002777190.1 or FOC43_RS03415 | -
isotetradecanoyl-1-acylglycerol-3-phosphate O-acyltransferase | 1-isotetradecanoyl-sn-glycerol 3-phosphate (12-methyl-tridecanoyl, iso-C14) + fa1coa,Iso-C14:0 CoA Isotetradecanoyl-CoA => Coenzyme A + proton + 1,2-diisotetradecanoyl-sn-glycerol 3-phosphate (12-methyl-tridecanoyl, iso-C14) | cytosol | 2.3.1.51 | CCO_RS01840 or FOC43_RS04850 | -
isotetradecanoyl-phosphatidate cytidylyltransferase | CTP + proton + 1,2-diisotetradecanoyl-sn-glycerol 3-phosphate (12-methyl-tridecanoyl, iso-C14) => CDP-1,2-diisotetradecanoylglycerol (12-methyl-tridecanoyl, iso-C14) + Diphosphate | cytosol | 2.7.7.41 | WP_002777758.1 or CCO_RS02085 | -
isotetradecanoyl-CDPdiacylglycerolsn-glycerol-3-phosphate 3-phosphatidyltransferase | CDP-1,2-diisotetradecanoylglycerol (12-methyl-tridecanoyl, iso-C14) + Glycerol 3-phosphate => CMP + proton + Phosphatidylglycerophosphate (12-methyltridecanoyl, iso-C14) | cytosol | 2.7.8.5 | pgsA or CCO_RS03595 | -
isotetradecanoyl-Phosphatidylglycerophosphate phosphohydrolase | Water + Phosphatidylglycerophosphate (12-methyltridecanoyl, iso-C14) => Phosphatidylglycerol (12-methyltridecanoyl, iso-C14) + hydrogenphosphate | cytosol | 3.1.3.27 | FOC43_RS08120 or CCO_RS08410 | -
isotetradecanoyl-CDPdiacylglycerol-serine O-phosphatidyltransferase | CDP-1,2-diisotetradecanoylglycerol (12-methyl-tridecanoyl, iso-C14) + L-serine => CMP + proton + Phosphatidylserine (12-methyl-tridecanoyl, iso-C14) | cytosol | 2.7.8.8 | CCO_RS03325 or pssA | -
isotetradecanoyl-phosphatidylserine decarboxylase | proton + Phosphatidylserine (12-methyl-tridecanoyl, iso-C14) => Carbon dioxide + Phosphatidylethanolamine (12-methyl-tridecanoyl, iso-C14) | cytosol | 4.1.1.65 | WP_002777190.1 or FOC43_RS03415 or CCO_RS00445 | -
isotetradecanoyl-glycerol-3-phosphate O-acyltransferase | Glycerol 3-phosphate + proton + fa1coa,Iso-C14:0 CoA Isotetradecanoyl-CoA => 1-isotetradecanoyl-sn-glycerol 3-phosphate (12-methyl-tridecanoyl, iso-C14) + Coenzyme A | cytosol | 2.3.1.15 | plsY or (CCO_RS04585 and CCO_RS04445) | -
isopentadecanoyl-1-acylglycerol-3-phosphate O-acyltransferase | 1-isopentadecanoyl-sn-glycerol 3-phosphate (13-methyl-tetradecanoyl, iso-C15) + fa3coa,Iso-C15:0 CoA Isopentadecanoyl-CoA => Coenzyme A + proton + 1,2-diisopentadecanoyl-sn-glycerol 3-phosphate (13-methyl-tetradecanoyl, iso-C15) | cytosol | 2.3.1.51 | FOC43_RS04850 or CCO_RS01840 | -
isopentadecanoyl-phosphatidate cytidylyltransferase | CTP + proton + 1,2-diisopentadecanoyl-sn-glycerol 3-phosphate (13-methyl-tetradecanoyl, iso-C15) => CDP-1,2-diisopentadecanoylglycerol (13-methyl-tetradecanoyl, iso-C15) + Diphosphate | cytosol | 2.7.7.41 | WP_002777758.1 or CCO_RS02085 | -
isopentadecanoyl-CDPdiacylglycerolsn-glycerol-3-phosphate 3-phosphatidyltransferase | CDP-1,2-diisopentadecanoylglycerol (13-methyl-tetradecanoyl, iso-C15) + Glycerol 3-phosphate => CMP + proton + Phosphatidylglycerophosphate (13-methyltetradecanoyl, iso-C15) | cytosol | 2.7.8.5 | pgsA or CCO_RS03595 | -
isopentadecanoyl-Phosphatidylglycerophosphate phosphohydrolase | Water + Phosphatidylglycerophosphate (13-methyltetradecanoyl, iso-C15) => Phosphatidylglycerol (13-methyltetradecanoyl, iso-C15) + hydrogenphosphate | cytosol | 3.1.3.27 | FOC43_RS08120 or CCO_RS08410 | -
isopentadecanoyl-CDPdiacylglycerol-serine O-phosphatidyltransferase | CDP-1,2-diisopentadecanoylglycerol (13-methyl-tetradecanoyl, iso-C15) + L-serine => CMP + proton + Phosphatidylserine (13-methyl-tetradecanoyl, iso-C15) | cytosol | 2.7.8.8 | pssA or CCO_RS03325 | -
isopentadecanoyl-phosphatidylserine decarboxylase | proton + Phosphatidylserine (13-methyl-tetradecanoyl, iso-C15) => Carbon dioxide + Phosphatidylethanolamine (13-methyl-tetradecanoyl, iso-C15) | cytosol | 4.1.1.65 | CCO_RS00445 or WP_002777190.1 or FOC43_RS03415 | -
isopentadecanoyl-glycerol-3-phosphate O-acyltransferase | Glycerol 3-phosphate + proton + fa3coa,Iso-C15:0 CoA Isopentadecanoyl-CoA => 1-isopentadecanoyl-sn-glycerol 3-phosphate (13-methyl-tetradecanoyl, iso-C15) + Coenzyme A | cytosol | 2.3.1.15 | plsY or (CCO_RS04585 and CCO_RS04445) | -
isoheptadecanoyl-1-acylglycerol-3-phosphate O-acyltransferase | 1-isoheptadecanoyl-sn-glycerol 3-phosphate (15-methyl-hexadecanoyl, iso-C17) + fa11coa, Iso-C17:0 CoA Isoheptadecanoyl-CoA => Coenzyme A + 1,2-diisoheptadecanoyl-sn-glycerol 3-phosphate (15-methyl-hexadecanoyl, iso-C17) | cytosol | 2.3.1.51 | FOC43_RS04850 or CCO_RS01840 | -
isoheptadecanoyl-phosphatidate cytidylyltransferase | CTP + proton + 1,2-diisoheptadecanoyl-sn-glycerol 3-phosphate (15-methyl-hexadecanoyl, iso-C17) => CDP-1,2-diisoheptadecanoylglycerol (15-methyl-hexadecanoyl, iso-C17) + Diphosphate | cytosol | 2.7.7.41 | CCO_RS02085 or WP_002777758.1 | -
isoheptadecanoyl-CDPdiacylglycerolsn-glycerol-3-phosphate 3-phosphatidyltransferase | CDP-1,2-diisoheptadecanoylglycerol (15-methyl-hexadecanoyl, iso-C17) + Glycerol 3-phosphate => CMP + proton + Phosphatidylglycerophosphate (15-methyl-hexadecanoyl, iso-C17) | cytosol | 2.7.8.5 | CCO_RS03595 or pgsA | -
isoheptadecanoyl-Phosphatidylglycerophosphate phosphohydrolase | Water + Phosphatidylglycerophosphate (15-methyl-hexadecanoyl, iso-C17) => Phosphatidylglycerol (15-methyl-hexadecanoyl, iso-C17) + hydrogenphosphate | cytosol | 3.1.3.27 | CCO_RS08410 or FOC43_RS08120 | -
isoheptadecanoyl-CDPdiacylglycerol-serine O-phosphatidyltransferase | CDP-1,2-diisoheptadecanoylglycerol (15-methyl-hexadecanoyl, iso-C17) + L-serine => CMP + proton + Phosphatidylserine (15-methyl-hexadecanoyl, iso-C17) | cytosol | 2.7.8.8 | CCO_RS03325 or pssA | -
isoheptadecanoyl-phosphatidylserine decarboxylase | proton + Phosphatidylserine (15-methyl-hexadecanoyl, iso-C17) => Carbon dioxide + Phosphatidylethanolamine (15-methyl-hexadecanoyl, iso-C17) | cytosol | 4.1.1.65 | CCO_RS00445 or FOC43_RS03415 or WP_002777190.1 | -
isoheptadecanoyl-glycerol-3-phosphate O-acyltransferase | Glycerol 3-phosphate + fa11coa, Iso-C17:0 CoA Isoheptadecanoyl-CoA => 1-isoheptadecanoyl-sn-glycerol 3-phosphate (15-methyl-hexadecanoyl, iso-C17) + Coenzyme A | cytosol | 2.3.1.15 | plsY or (CCO_RS04585 and CCO_RS04445) | -
isohexadecanoyl-1-acylglycerol-3-phosphate O-acyltransferase | 1-isohexadecanoyl-sn-glycerol 3-phosphate (14-methyl-pentadecanoyl, iso-C16) + fa6coa,Iso-C16:0 CoA Isohexadecanoyl-CoA => Coenzyme A + proton + 1,2-diisohexadecanoyl-sn-glycerol 3-phosphate (14-methyl-pentadecanoyl, iso-C16) | cytosol | 2.3.1.51 | CCO_RS01840 or FOC43_RS04850 | -
isohexadecanoyl-phosphatidate cytidylyltransferase | CTP + proton + 1,2-diisohexadecanoyl-sn-glycerol 3-phosphate (14-methyl-pentadecanoyl, iso-C16) => CDP-1,2-diisohexadecanoylglycerol (14-methyl-pentadecanoyl, iso-C16) + Diphosphate | cytosol | 2.7.7.41 | WP_002777758.1 or CCO_RS02085 | -
isohexadecanoyl-CDPdiacylglycerolsn-glycerol-3-phosphate 3-phosphatidyltransferase | CDP-1,2-diisohexadecanoylglycerol (14-methyl-pentadecanoyl, iso-C16) + Glycerol 3-phosphate => CMP + proton + Phosphatidylglycerophosphate (14-methylpentadecanoyl, iso-C16) | cytosol | 2.7.8.5 | pgsA or CCO_RS03595 | -
isohexadecanoyl-Phosphatidylglycerophosphate phosphohydrolase | Water + Phosphatidylglycerophosphate (14-methylpentadecanoyl, iso-C16) => Phosphatidylglycerol (14-methylpentadecanoyl, iso-C16) + hydrogenphosphate | cytosol | 3.1.3.27 | FOC43_RS08120 or CCO_RS08410 | -
isohexadecanoyl-CDPdiacylglycerol-serine O-phosphatidyltransferase | CDP-1,2-diisohexadecanoylglycerol (14-methyl-pentadecanoyl, iso-C16) + L-serine => CMP + proton + Phosphatidylserine (14-methyl-pentadecanoyl, iso-C16) | cytosol | 2.7.8.8 | CCO_RS03325 or pssA | -
isohexadecanoyl-phosphatidylserine decarboxylase | proton + Phosphatidylserine (14-methyl-pentadecanoyl, iso-C16) => Carbon dioxide + Phosphatidylethanolamine (14-methyl-pentadecanoyl, iso-C16) | cytosol | 4.1.1.65 | WP_002777190.1 or FOC43_RS03415 or CCO_RS00445 | -
isohexadecanoyl-glycerol-3-phosphate O-acyltransferase | Glycerol 3-phosphate + proton + fa6coa,Iso-C16:0 CoA Isohexadecanoyl-CoA => 1-isohexadecanoyl-sn-glycerol 3-phosphate (14-methyl-pentadecanoyl, iso-C16) + Coenzyme A | cytosol | 2.3.1.15 | plsY or (CCO_RS04585 and CCO_RS04445) | -
anteisopentadecanoyl-1-acylglycerol-3-phosphate O-acyltransferase | 1-anteisopentadecanoyl-sn-glycerol 3-phosphate (12-methyl-tetradecanoyl, anteiso-C15) + fa4coa,Anteiso-C15:0 CoA Anteisopentadecanoyl-CoA => Coenzyme A + proton + 1,2-dianteisopentadecanoyl-sn-glycerol 3-phosphate (12-methyl-tetradecanoyl, anteiso-C15) | cytosol | 2.3.1.51 | FOC43_RS04850 or CCO_RS01840 | -
anteisopentadecanoyl-phosphatidate cytidylyltransferase | CTP + proton + 1,2-dianteisopentadecanoyl-sn-glycerol 3-phosphate (12-methyl-tetradecanoyl, anteiso-C15) => CDP-1,2-dianteisopentadecanoylglycerol (12-methyl-tetradecanoyl, anteiso-C15) + Diphosphate | cytosol | 2.7.7.41 | CCO_RS02085 or WP_002777758.1 | -
anteisopentadecanoyl-CDPdiacylglycerolsn-glycerol-3-phosphate 3-phosphatidyltransferase | CDP-1,2-dianteisopentadecanoylglycerol (12-methyl-tetradecanoyl, anteiso-C15) + Glycerol 3-phosphate => CMP + proton + Phosphatidylglycerophosphate (12-methyl-tetradecanoyl, anteiso-C15) | cytosol | 2.7.8.5 | CCO_RS03595 or pgsA | -
anteisopentadecanoyl-Phosphatidylglycerophosphate phosphohydrolase | Water + Phosphatidylglycerophosphate (12-methyl-tetradecanoyl, anteiso-C15) => Phosphatidylglycerol (12-methyl-tetradecanoyl, anteiso-C15) + hydrogenphosphate | cytosol | 3.1.3.27 | CCO_RS08410 or FOC43_RS08120 | -
anteisopentadecanoyl-CDPdiacylglycerol-serine O-phosphatidyltransferase | CDP-1,2-dianteisopentadecanoylglycerol (12-methyl-tetradecanoyl, anteiso-C15) + L-serine => CMP + proton + Phosphatidylserine (12-methyl-tetradecanoyl, anteiso-C15) | cytosol | 2.7.8.8 | CCO_RS03325 or pssA | -
anteisopentadecanoyl-phosphatidylserine decarboxylase | proton + Phosphatidylserine (12-methyl-tetradecanoyl, anteiso-C15) => Carbon dioxide + Phosphatidylethanolamine (12-methyl-tetradecanoyl, anteiso-C15) | cytosol | 4.1.1.65 | WP_002777190.1 or FOC43_RS03415 or CCO_RS00445 | -
anteisopentadecanoyl-glycerol-3-phosphate O-acyltransferase | fa4coa,Anteiso-C15:0 CoA Anteisopentadecanoyl-CoA + Glycerol 3-phosphate + proton => 1-anteisopentadecanoyl-sn-glycerol 3-phosphate (12-methyl-tetradecanoyl, anteiso-C15) + Coenzyme A | cytosol | 2.3.1.15 | plsY or (CCO_RS04585 and CCO_RS04445) | -
anteisoheptadecanoyl-1-acylglycerol-3-phosphate O-acyltransferase | 1-anteisoheptadecanoyl-sn-glycerol 3-phosphate (14-methyl-hexadecanoyl, anteiso-C17) + fa12coa,Anteiso-C17:0 CoA Anteisoheptadecanoyl-CoA => Coenzyme A + 1,2-dianteisoheptadecanoyl-sn-glycerol 3-phosphate (14-methyl-hexadecanoyl, anteiso-C17) | cytosol | 2.3.1.51 | CCO_RS01840 or FOC43_RS04850 | -
anteisoheptadecanoyl-phosphatidate cytidylyltransferase | CTP + proton + 1,2-dianteisoheptadecanoyl-sn-glycerol 3-phosphate (14-methyl-hexadecanoyl, anteiso-C17) => CDP-1,2-dianteisoheptadecanoylglycerol (14-methyl-hexadecanoyl, anteiso-C17) + Diphosphate | cytosol | 2.7.7.41 | WP_002777758.1 or CCO_RS02085 | -
anteisoheptadecanoyl-CDPdiacylglycerolsn-glycerol-3-phosphate 3-phosphatidyltransferase | CDP-1,2-dianteisoheptadecanoylglycerol (14-methyl-hexadecanoyl, anteiso-C17) + Glycerol 3-phosphate => CMP + proton + Phosphatidylglycerophosphate (14-methyl-hexadecanoyl, anteiso-C17) | cytosol | 2.7.8.5 | pgsA or CCO_RS03595 | -
anteisoheptadecanoyl-Phosphatidylglycerophosphate phosphohydrolase | Water + Phosphatidylglycerophosphate (14-methyl-hexadecanoyl, anteiso-C17) => Phosphatidylglycerol (14-methyl-hexadecanoyl, anteiso-C17) + hydrogenphosphate | cytosol | 3.1.3.27 | FOC43_RS08120 or CCO_RS08410 | -
anteisoheptadecanoyl-CDPdiacylglycerol-serine O-phosphatidyltransferase | CDP-1,2-dianteisoheptadecanoylglycerol (14-methyl-hexadecanoyl, anteiso-C17) + L-serine => CMP + proton + Phosphatidylserine (14-methyl-hexadecanoyl, anteiso-C17) | cytosol | 2.7.8.8 | pssA or CCO_RS03325 | -
anteisoheptadecanoyl-phosphatidylserine decarboxylase | proton + Phosphatidylserine (14-methyl-hexadecanoyl, anteiso-C17) => Carbon dioxide + Phosphatidylethanolamine (14-methyl-hexadecanoyl, anteiso-C17) | cytosol | 4.1.1.65 | CCO_RS00445 or WP_002777190.1 or FOC43_RS03415 | -
anteisoheptadecanoyl-glycerol-3-phosphate O-acyltransferase | fa12coa,Anteiso-C17:0 CoA Anteisoheptadecanoyl-CoA + Glycerol 3-phosphate => 1-anteisoheptadecanoyl-sn-glycerol 3-phosphate (14-methyl-hexadecanoyl, anteiso-C17) + Coenzyme A | cytosol | 2.3.1.15 | plsY or (CCO_RS04585 and CCO_RS04445) | -
N-Acyl-L-amino-acid amidohydrolase | N-Acyl-L-amino acid + Water <=> R total + proton + L-2-Amino acid | cytosol | - | WP_002779099.1 | -
6-carboxyhexanoate-CoA ligase | ATP + Coenzyme A + Pimelate => AMP + Pimeloyl-CoA + Diphosphate | cytosol | 6.2.1.14 | - | -
Choline dehydrogenase (NADP) | Choline + Nicotinamide adenine dinucleotide phosphate <=> betaine aldehyde + proton + Nicotinamide adenine dinucleotide phosphate - reduced | cytosol | - | CCO_RS05675 or WP_002777717.1 | -
diacylglycerol kinase (n-C12:0) | 1,2-Diacyl-sn-glycerol (didodecanoyl, n-C12:0) + ATP => ADP + proton + 1,2-didodecanoyl-sn-glycerol 3-phosphate | cytosol | 2.7.1.107 | CCO_RS04010 or FOC43_RS06245 | -
CDP-diacylglycerol synthetase (n-C12:0) | CTP + proton + 1,2-didodecanoyl-sn-glycerol 3-phosphate => CDP-1,2-didodecanoylglycerol + Diphosphate | cytosol | 2.7.7.41 | CCO_RS02085 or WP_002777758.1 | -
Phosphatidylglycerol synthase (n-C12:0) | CDP-1,2-didodecanoylglycerol + Glycerol 3-phosphate => CMP + proton + Phosphatidylglycerophosphate (didodecanoyl, n-C12:0) | cytosol | 2.7.8.5 | pgsA or CCO_RS03595 | -
phosphatidylglycerol phosphate phosphatase (n-C14:0) | Water + Phosphatidylglycerophosphate (didodecanoyl, n-C12:0) => Phosphatidylglycerol (didodecanoyl, n-C12:0) + hydrogenphosphate | cytosol | 3.1.3.27 | CCO_RS08410 or FOC43_RS08120 | -
Phosphatidylserine syntase (n-C12:0) | CDP-1,2-didodecanoylglycerol + L-serine => CMP + proton + phosphatidylserine (didodecanoyl, n-C12:0) | cytosol | 2.7.8.8 | CCO_RS03325 or pssA | -
Phosphatidylserine decarboxylase (n-C12:0) | proton + phosphatidylserine (didodecanoyl, n-C12:0) => Carbon dioxide + phosphatidylethanolamine (didodecanoyl, n-C12:0) | cytosol | 4.1.1.65 | FOC43_RS03415 or WP_002777190.1 or CCO_RS00445 | -
diacylglycerol kinase (n-C14:0) | 1,2-Diacyl-sn-glycerol (ditetradecanoyl, n-C14:0) + ATP => ADP + proton + 1,2-ditetradecanoyl-sn-glycerol 3-phosphate | cytosol | 2.7.1.107 | FOC43_RS06245 or CCO_RS04010 | -
diacylglycerol kinase (n-C14:1) | 1,2-Diacyl-sn-glycerol (ditetradec-7-enoyl, n-C14:1) + ATP => ADP + proton + 1,2-ditetradec-7-enoyl-sn-glycerol 3-phosphate | cytosol | 2.7.1.107 | CCO_RS04010 or FOC43_RS06245 | -
CDP-diacylglycerol synthetase (n-C14:1) | CTP + proton + 1,2-ditetradec-7-enoyl-sn-glycerol 3-phosphate => CDP-1,2-ditetradec-7-enoylglycerol + Diphosphate | cytosol | 2.7.7.41 | WP_002777758.1 or CCO_RS02085 | -
Phosphatidylglycerol synthase (n-C14:1) | CDP-1,2-ditetradec-7-enoylglycerol + Glycerol 3-phosphate => CMP + proton + Phosphatidylglycerophosphate (ditetradec-7-enoyl, n-C14:1) | cytosol | 2.7.8.5 | pgsA or CCO_RS03595 | -
phosphatidylglycerol phosphate phosphatase (n-C14:1) | Water + Phosphatidylglycerophosphate (ditetradec-7-enoyl, n-C14:1) => Phosphatidylglycerol (ditetradec-7-enoyl, n-C14:1) + hydrogenphosphate | cytosol | 3.1.3.27 | FOC43_RS08120 or CCO_RS08410 | -
Phosphatidylserine syntase (n-C14:1) | CDP-1,2-ditetradec-7-enoylglycerol + L-serine => CMP + proton + phosphatidylserine (ditetradec-7-enoyl, n-C14:1) | cytosol | 2.7.8.8 | CCO_RS03325 or pssA | -
Phosphatidylserine decarboxylase (n-C14:1) | proton + phosphatidylserine (ditetradec-7-enoyl, n-C14:1) => Carbon dioxide + phosphatidylethanolamine (ditetradec-7-enoyl, n-C14:1) | cytosol | 4.1.1.65 | WP_002777190.1 or FOC43_RS03415 or CCO_RS00445 | -
diacylglycerol kinase (n-C16:0) | 1,2-Diacyl-sn-glycerol (dihexadecanoyl, n-C16:0) + ATP => ADP + proton + 1,2-dihexadecanoyl-sn-glycerol 3-phosphate | cytosol | 2.7.1.107 | FOC43_RS06245 or CCO_RS04010 | -
diacylglycerol kinase (n-C16:1) | 1,2-Diacyl-sn-glycerol (dihexadec-9-enoyl, n-C16:1) + ATP => ADP + proton + 1,2-dihexadec-9-enoyl-sn-glycerol 3-phosphate | cytosol | 2.7.1.107 | FOC43_RS06245 or CCO_RS04010 | -
CDP-diacylglycerol synthetase (n-C16:1) | CTP + proton + 1,2-dihexadec-9-enoyl-sn-glycerol 3-phosphate => CDP-1,2-dihexadec-9-enoylglycerol + Diphosphate | cytosol | 2.7.7.41 | CCO_RS02085 or WP_002777758.1 | -
Phosphatidylglycerol synthase (n-C16:1) | CDP-1,2-dihexadec-9-enoylglycerol + Glycerol 3-phosphate => CMP + proton + Phosphatidylglycerophosphate (dihexadec-9-enoyl, n-C16:1) | cytosol | 2.7.8.5 | pgsA or CCO_RS03595 | -
phosphatidylglycerol phosphate phosphatase (n-C16:1) | Water + Phosphatidylglycerophosphate (dihexadec-9-enoyl, n-C16:1) => Phosphatidylglycerol (dihexadec-9-enoyl, n-C16:1) + hydrogenphosphate | cytosol | 3.1.3.27 | FOC43_RS08120 or CCO_RS08410 | -
Phosphatidylserine syntase (n-C16:1) | CDP-1,2-dihexadec-9-enoylglycerol + L-serine => CMP + proton + phosphatidylserine (dihexadec-9-enoyl, n-C16:1) | cytosol | 2.7.8.8 | pssA or CCO_RS03325 | -
Phosphatidylserine decarboxylase (n-C16:1) | proton + phosphatidylserine (dihexadec-9-enoyl, n-C16:1) => Carbon dioxide + phosphatidylethanolamine (dihexadec-9enoyl, n-C16:1) | cytosol | 4.1.1.65 | CCO_RS00445 or WP_002777190.1 or FOC43_RS03415 | -
diacylglycerol kinase (n-C18:0) | 1,2-Diacyl-sn-glycerol (dioctadecanoyl, n-C18:0) + ATP => ADP + proton + 1,2-dioctadecanoyl-sn-glycerol 3-phosphate | cytosol | 2.7.1.107 | CCO_RS04010 or FOC43_RS06245 | -
diacylglycerol kinase (n-C18:1) | 1,2-Diacyl-sn-glycerol (dioctadec-11-enoyl, n-C18:1) + ATP => ADP + proton + 1,2-dioctadec-11-enoyl-sn-glycerol 3-phosphate | cytosol | 2.7.1.107 | FOC43_RS06245 or CCO_RS04010 | -
CDP-diacylglycerol synthetase (n-C18:1) | CTP + proton + 1,2-dioctadec-11-enoyl-sn-glycerol 3-phosphate => CDP-1,2-dioctadec-11-enoylglycerol + Diphosphate | cytosol | 2.7.7.41 | CCO_RS02085 or WP_002777758.1 | -
Phosphatidylglycerol synthase (n-C18:1) | CDP-1,2-dioctadec-11-enoylglycerol + Glycerol 3-phosphate => CMP + proton + Phosphatidylglycerophosphate (dioctadec-11-enoyl, n-C18:1) | cytosol | 2.7.8.5 | pgsA or CCO_RS03595 | -
phosphatidylglycerol phosphate phosphatase (n-C18:1) | Water + Phosphatidylglycerophosphate (dioctadec-11-enoyl, n-C18:1) => Phosphatidylglycerol (dioctadec-11-enoyl, n-C18:1) + hydrogenphosphate | cytosol | 3.1.3.27 | CCO_RS08410 or FOC43_RS08120 | -
Phosphatidylserine syntase (n-C18:1) | CDP-1,2-dioctadec-11-enoylglycerol + L-serine => CMP + proton + phosphatidylserine (dioctadec-11-enoyl, n-C18:1) | cytosol | 2.7.8.8 | pssA or CCO_RS03325 | -
Phosphatidylserine decarboxylase (n-C18:1) | proton + phosphatidylserine (dioctadec-11-enoyl, n-C18:1) => Carbon dioxide + phosphatidylethanolamine (dioctadec-11-enoyl, n-C18:1) | cytosol | 4.1.1.65 | FOC43_RS03415 or WP_002777190.1 or CCO_RS00445 | -
Ethanolamine-Phosphate Cytidylyltransferase | (2-Aminoethyl)phosphonate + CTP + proton => CMP-2-aminoethylphosphonate + Diphosphate | cytosol | 2.7.7.14 | CCO_RS06990 | -
glycerol-3-phosphate acyltransferase (C12:0) | Dodecanoyl-ACP (n-C12:0ACP) + Glycerol 3-phosphate => 1-acyl-sn-glycerol 3-phosphate(2-) + acyl carrier protein | cytosol | 2.3.1.15 | plsY or (CCO_RS04445 and CCO_RS04585) | -
1-tetradecanoyl-sn-glycerol 3-phosphate O-acyltransferase (n-C12:0) | 1-acyl-sn-glycerol 3-phosphate(2-) + Dodecanoyl-ACP (n-C12:0ACP) => acyl carrier protein + 1,2-didodecanoyl-sn-glycerol 3-phosphate | cytosol | 2.3.1.51 | CCO_RS01840 or FOC43_RS04850 | -
glycerol-3-phosphate acyltransferase (C14:0) | Glycerol 3-phosphate + Myristoyl-ACP (n-C14:0ACP) => 1-tetradecanoyl-sn-glycerol 3-phosphate + acyl carrier protein | cytosol | 2.3.1.15 | plsY or (CCO_RS04445 and CCO_RS04585) | -
1-tetradecanoyl-sn-glycerol 3-phosphate O-acyltransferase (n-C14:0) | 1-tetradecanoyl-sn-glycerol 3-phosphate + Myristoyl-ACP (n-C14:0ACP) => acyl carrier protein + 1,2-ditetradecanoyl-sn-glycerol 3-phosphate | cytosol | 2.3.1.51 | CCO_RS01840 or FOC43_RS04850 | -
glycerol-3-phosphate acyltransferase (C14:1) | Glycerol 3-phosphate + cis-tetradec-7-enoyl-[acyl-carrier protein] (n-C14:1) => 1-tetradec-7-enoyl-sn-glycerol 3-phosphate + acyl carrier protein | cytosol | 2.3.1.15 | plsY or (CCO_RS04585 and CCO_RS04445) | -
1-tetradec-7-enoyl-sn-glycerol 3-phosphate O-acyltransferase (n-C14:1) | 1-tetradec-7-enoyl-sn-glycerol 3-phosphate + cis-tetradec-7-enoyl-[acyl-carrier protein] (n-C14:1) => acyl carrier protein + 1,2-ditetradec-7-enoyl-sn-glycerol 3-phosphate | cytosol | 2.3.1.51 | FOC43_RS04850 or CCO_RS01840 | -
glycerol-3-phosphate acyltransferase (C16:0) | Glycerol 3-phosphate + Palmitoyl-ACP (n-C16:0ACP) => 1-hexadecanoyl-sn-glycerol 3-phosphate + acyl carrier protein | cytosol | 2.3.1.15 | plsY or (CCO_RS04585 and CCO_RS04445) | -
1-hexadecanoyl-sn-glycerol 3-phosphate O-acyltransferase (n-C16:0) | 1-hexadecanoyl-sn-glycerol 3-phosphate + Palmitoyl-ACP (n-C16:0ACP) => acyl carrier protein + 1,2-dihexadecanoyl-sn-glycerol 3-phosphate | cytosol | 2.3.1.51 | FOC43_RS04850 or CCO_RS01840 | -
glycerol-3-phosphate acyltransferase (C16:1) | Glycerol 3-phosphate + cis-hexadec-9-enoyl-[acyl-carrier protein] (n-C16:1) => 1-hexadec-9-enoyl-sn-glycerol 3-phosphate + acyl carrier protein | cytosol | 2.3.1.15 | plsY or (CCO_RS04585 and CCO_RS04445) | -
1-hexadec-7-enoyl-sn-glycerol 3-phosphate O-acyltransferase (n-C16:1) | 1-hexadec-9-enoyl-sn-glycerol 3-phosphate + cis-hexadec-9-enoyl-[acyl-carrier protein] (n-C16:1) => acyl carrier protein + 1,2-dihexadec-9-enoyl-sn-glycerol 3-phosphate | cytosol | 2.3.1.51 | CCO_RS01840 or FOC43_RS04850 | -
glycerol-3-phosphate acyltransferase (C18:0) | Glycerol 3-phosphate + Octadecanoyl-ACP (n-C18:0ACP) => 1-octadecanoyl-sn-glycerol 3-phosphate + acyl carrier protein | cytosol | 2.3.1.15 | plsY or (CCO_RS04445 and CCO_RS04585) | -
1-octadecanoyl-sn-glycerol 3-phosphate O-acyltransferase (n-C18:0) | 1-octadecanoyl-sn-glycerol 3-phosphate + Octadecanoyl-ACP (n-C18:0ACP) => acyl carrier protein + 1,2-dioctadecanoyl-sn-glycerol 3-phosphate | cytosol | 2.3.1.51 | FOC43_RS04850 or CCO_RS01840 | -
glycerol-3-phosphate acyltransferase (C18:1) | Glycerol 3-phosphate + cis-octadec-11-enoyl-[acyl-carrier protein] (n-C18:1) => 1-octadec-11-enoyl-sn-glycerol 3-phosphate + acyl carrier protein | cytosol | 2.3.1.15 | plsY or (CCO_RS04445 and CCO_RS04585) | -
1-octadec-7-enoyl-sn-glycerol 3-phosphate O-acyltransferase (n-C18:1) | 1-octadec-11-enoyl-sn-glycerol 3-phosphate + cis-octadec-11-enoyl-[acyl-carrier protein] (n-C18:1) => acyl carrier protein + 1,2-dioctadec-11-enoyl-sn-glycerol 3-phosphate | cytosol | 2.3.1.51 | FOC43_RS04850 or CCO_RS01840 | -
Glycerol-3-Phosphate Dehydrogenase (NAD) | Glycerol 3-phosphate + Nicotinamide adenine dinucleotide <=> Dihydroxyacetone phosphate + proton + Nicotinamide adenine dinucleotide - reduced | cytosol | 1.1.1.94 | CCO_RS02960 or CCO_RS02960 | -
Acyl-CoA:glycerone-phosphate O-acyltransferase | Acyl coenzyme A + Dihydroxyacetone phosphate <=> 1-acylglycerone 3-phosphate(2-) + Coenzyme A + proton | cytosol | - | WP_002779370.1 or CCO_RS07610 | -
glycerol-3-phosphate dehydrogenase (NADP) | Glycerol 3-phosphate + Nicotinamide adenine dinucleotide phosphate => Dihydroxyacetone phosphate + proton + Nicotinamide adenine dinucleotide phosphate - reduced | cytosol | 1.1.1.94 | CCO_RS02960 or CCO_RS02960 | -
glycerol-3-phosphate dehydrogenase (ubiquinone-8) | Glycerol 3-phosphate + Ubiquinone-8 => Dihydroxyacetone phosphate + Ubiquinol-8 | cytosol | 1.1.99.5 | FOC43_RS01685 | -
glycerol 3 phosphate dehydrogenase FAD irreversible | Flavin adenine dinucleotide oxidized + Glycerol 3-phosphate => Dihydroxyacetone phosphate + Flavin adenine dinucleotide reduced | cytosol | - | FOC43_RS01685 | -
Phosphatidylcholine:Sterol O-Acyltransferase | cholesterol + Phosphatidylcholine => lysophosphatidylcholine + cholesterol ester | cytosol | 2.3.1.43 | CCO_RS04315 or FOC43_RS05945 | -
Lysolecithin 2,3-acylmutase | 2-Acyl-Sn-Glycero-3-Phosphocholine <=> lysophosphatidylcholine | cytosol | - | CCO_RS06980 | -
anteisoheptadecanoyl-Diacylglycerol kinase | 1,2-Dianteisoheptadecanoyl-sn-glycerol + ATP => ADP + proton + 1,2-dianteisoheptadecanoyl-sn-glycerol 3-phosphate (14-methyl-hexadecanoyl, anteiso-C17) | cytosol | 2.7.1.107 | FOC43_RS06245 or CCO_RS04010 | -
anteisopentadecanoyl-Diacylglycerol kinase | 1,2-Dianteisopentadecanoyl-sn-glycerol + ATP => ADP + proton + 1,2-dianteisopentadecanoyl-sn-glycerol 3-phosphate (12-methyl-tetradecanoyl, anteiso-C15) | cytosol | 2.7.1.107 | FOC43_RS06245 or CCO_RS04010 | -
isoheptadecanoyl-Diacylglycerol kinase | 1,2-Diisoheptadecanoyl-sn-glycerol + ATP => ADP + proton + 1,2-diisoheptadecanoyl-sn-glycerol 3-phosphate (15-methyl-hexadecanoyl, iso-C17) | cytosol | 2.7.1.107 | CCO_RS04010 or FOC43_RS06245 | -
isohexadecanoyl-Diacylglycerol kinase | 1,2-Diisohexadecanoyl-sn-glycerol + ATP => ADP + proton + 1,2-diisohexadecanoyl-sn-glycerol 3-phosphate (14-methyl-pentadecanoyl, iso-C16) | cytosol | 2.7.1.107 | FOC43_RS06245 or CCO_RS04010 | -
isopentadecanoyl-Diacylglycerol kinase | 1,2-Diisopentadecanoyl-sn-glycerol + ATP => ADP + proton + 1,2-diisopentadecanoyl-sn-glycerol 3-phosphate (13-methyl-tetradecanoyl, iso-C15) | cytosol | 2.7.1.107 | FOC43_RS06245 or CCO_RS04010 | -
isotetradecanoyl-Diacylglycerol kinase | 1,2-Diisotetradecanoyl-sn-glycerol + ATP => ADP + proton + 1,2-diisotetradecanoyl-sn-glycerol 3-phosphate (12-methyl-tridecanoyl, iso-C14) | cytosol | 2.7.1.107 | CCO_RS04010 or FOC43_RS06245 | -
CTP:N-methylethanolamine-phosphate cytidylyltransferase | N-methylethanolaminium phosphate(1-) + CTP + proton <=> CDP-N-methylethanolamine + Diphosphate | cytosol | - | CCO_RS08425 | -
Phosphoethanolamine Cytidyltransferase | CTP + O-phosphonatoethanaminium(1-) + proton => CDP-ethanolamine(1-) + Diphosphate | cytosol | 2.7.7.14 | CCO_RS06990 | -
Alkyl Acylglycerol Phosphoethanolamine Transferase | 1-alkyl 2-acylglycerol + CDP-ethanolamine(1-) + proton => 1-alkyl 2-acylglycerol 3-phosphoethanolamine + CMP + Water | cytosol | - | CCO_RS04770 or mraY | -

Subsystem: Glycerophospholipid metabolism